Plant polysaccharide degradation in Paenibacillus sp GM2
Subsystem of AGORA2 Paenibacillus sp GM2, a genome-scale metabolic model of Paenibacillus sp GM2, version 2.01. It holds 3 reactions and 7 genes.
Reactions are grouped by the subsystem they have in other AGORA2 strains.

1. a-galactosidase (melibiose) (GALS3), EC 3.2.1.22
   H2O + Melibiose → D-Galactose + D-glucose  (cytoplasm)
   Genes: BN1360_RS21370 or BN1360_RS14690 or BN1360_RS03190 or BN1360_RS07460 or BN1360_RS10075 or BN1360_RS16185 or BN1360_RS03165
   MetaNetX MNXR93706

2. a-galactosidase (stachyose) (STYSGH), EC 3.2.1.22
   H2O + Stachyose ⇌ D-Galactose + Raffinose  (cytoplasm)
   Genes: BN1360_RS21370 or BN1360_RS03190 or BN1360_RS14690 or BN1360_RS10075 or BN1360_RS07460 or BN1360_RS16185 or BN1360_RS03165
   MetaNetX MNXR35877

3. Raffinose galactohydrolase (RAFGH), EC 3.2.1.22
   H2O + Raffinose → D-Galactose + Sucrose  (cytoplasm)
   Genes: BN1360_RS16185 or BN1360_RS03165 or BN1360_RS21370 or BN1360_RS07460 or BN1360_RS10075 or BN1360_RS14690 or BN1360_RS03190
   MetaNetX MNXR32322

Genes: BN1360_RS21370, BN1360_RS14690, BN1360_RS03190, BN1360_RS07460, BN1360_RS10075, BN1360_RS16185, BN1360_RS03165